Fatty acid synthesis in an organism or community that the file does not name
Subsystem of SRR9219833.asm1 (Gibbons-Lab/2021_microbiome_course_data), a genome-scale metabolic model of an organism or community that the file does not name. It holds 4 reactions and 1 gene.
The model file names no subsystems; reactions are grouped by the subsystem or pathway that their identifiers have in BiGG, VMH, KEGG or MetaCyc, so a group may be only a fragment of its pathway.

reaction | equation | compartment | EC | gene rule | PMID
FASC141ACP: Fatty acid biosynthesis (n-C14:1) | Dodecanoyl-ACP (n-C12:0ACP) + 2 H+ + Malonyl-[acyl-carrier protein] + NADPH → Acyl carrier protein + CO2 + H2O + NADP+ + Cis-tetradec-7-enoyl-[acyl-carrier protein] (n-C14:1) | cytosol | - | - | -
KAS13: B-ketoacyl synthetase (octadecanoate) | Acetyl-CoA + 23 H+ + 8 Malonyl CoA + 16 NADPH → 8 CO2 + 9 CoA + 7 H2O + 16 NADP+ + Octadecanoate (n-C18:0) | cytosol | 2.3.1.41 | k141_16_318 | -
KAS17: B-ketoacyl synthetase (n-C18:1) | Acetyl-CoA + 22 H+ + 8 Malonyl CoA + 15 NADPH → 8 CO2 + 9 CoA + 7 H2O + 15 NADP+ + Octadecenoate (n-C18:1) | cytosol | - | k141_16_318 | -
KAS7: B-ketoacyl synthetase (n-C16:1) | Acetyl-CoA + 19 H+ + 7 Malonyl CoA + 13 NADPH → 7 CO2 + 8 CoA + 6 H2O + Hexadecenoate (n-C16:1) + 13 NADP+ | cytosol | - | k141_16_318 | -